One subsystem of v1 (niazchebuet/mazie_CH), a genome-scale metabolic model of Zea mays: 59 reactions and 117 genes (part 5 of 6).
The model file names no subsystems; reactions are grouped by the subsystem or pathway that their identifiers have in BiGG, VMH, KEGG or MetaCyc, so a group may be only a fragment of its pathway.

- H2O + NADP → Orthophosphate + NAD in the  Mesophyll cytosol. NADP+ 2'-phosphohydrolase, encoded by LOC100382355 or LOC100382011 or LOC100382355 or LOC100191994 or LOC100382355 or LOC103625935 or LOC100382355 or LOC100217141 or LOC100382355 or LOC100216660 or LOC100382355 or LOC100193518 or LOC100382355 or LOC100272946 or LOC100382355 or LOC100191759 or LOC100382355 or LOC100285685 or LOC100382355 or LOC100217133 or LOC100382355 or LOC103641008 or LOC100382355 or LOC103641008 or LOC100382355 or LOC100216959 or LOC100382355 or LOC100285316 or LOC100382355 or AC211394.4_FGP004 or LOC100382355 or LOC100285911 or LOC100382355 or LOC100282109 or LOC100382355 or LOC103633566 or LOC100382355 or AC196779.3_FGP003 or LOC100382355 or LOC100191194 or LOC100382355 or LOC100284565 or LOC100382355 or LOC100281904 or LOC100382355 or LOC100283281 or LOC100382355 or LOC103628711 or LOC100382355 or LOC100191449 or LOC100382355 or LOC100282899 or LOC100382355 or LOC100279214 or LOC100382355 or LOC103655911 or LOC100382355 or LOC100284226 or LOC100382355 or LOC100502082 or LOC100382355 or LOC103651148 or LOC100382355 or LOC100274120 or LOC100382355 or AC202435.3_FGP003 or LOC100382355 or LOC100284727 or LOC100382355 or LOC100272649 or LOC100382355 or LOC109943621 or LOC100382355 or LOC100276081 or LOC100382355 or LOC100283685 or LOC100382355 or LOC103645542 or LOC100382355 or GRMZM2G351232 or LOC100382355 or LOC100282868 or LOC100382011 or LOC100191994 or LOC100382011 or LOC103625935 or LOC100382011 or LOC100217141 or LOC100382011 or LOC100216660 or LOC100382011 or LOC100193518 or LOC100382011 or LOC100272946 or LOC100382011 or LOC100191759 or LOC100382011 or LOC100285685 or LOC100382011 or LOC100217133 or LOC100382011 or LOC103641008 or LOC100382011 or LOC103641008 or LOC100382011 or LOC100216959 or LOC100382011 or LOC100285316 or LOC100382011 or AC211394.4_FGP004 or LOC100382011 or LOC100285911 or LOC100382011 or LOC100282109 or LOC100382011 or LOC103633566 or LOC100382011 or AC196779.3_FGP003 or LOC100382011 or LOC100191194 or LOC100382011 or LOC100284565 or LOC100382011 or LOC100281904 or LOC100382011 or LOC100283281 or LOC100382011 or LOC103628711 or LOC100382011 or LOC100191449 or LOC100382011 or LOC100282899 or LOC100382011 or LOC100279214 or LOC100382011 or LOC103655911 or LOC100382011 or LOC100284226 or LOC100382011 or LOC100502082 or LOC100382011 or LOC103651148 or LOC100382011 or LOC100274120 or LOC100382011 or AC202435.3_FGP003 or LOC100382011 or LOC100284727 or LOC100382011 or LOC100272649 or LOC100382011 or LOC109943621 or LOC100382011 or LOC100276081 or LOC100382011 or LOC100283685 or LOC100382011 or LOC103645542 or LOC100382011 or GRMZM2G351232 or LOC100382011 or LOC100282868 or LOC100191994 or LOC103625935 or LOC100191994 or LOC100217141 or LOC100191994 or LOC100216660 or LOC100191994 or LOC100193518 or LOC100191994 or LOC100272946 or LOC100191994 or LOC100191759 or LOC100191994 or LOC100285685 or LOC100191994 or LOC100217133 or LOC100191994 or LOC103641008 or LOC100191994 or LOC103641008 or LOC100191994 or LOC100216959 or LOC100191994 or LOC100285316 or LOC100191994 or AC211394.4_FGP004 or LOC100191994 or LOC100285911 or LOC100191994 or LOC100282109 or LOC100191994 or LOC103633566 or LOC100191994 or AC196779.3_FGP003 or LOC100191994 or LOC100191194 or LOC100191994 or LOC100284565 or LOC100191994 or LOC100281904 or LOC100191994 or LOC100283281 or LOC100191994 or LOC103628711 or LOC100191994 or LOC100191449 or LOC100191994 or LOC100282899 or LOC100191994 or LOC100279214 or LOC100191994 or LOC103655911 or LOC100191994 or LOC100284226 or LOC100191994 or LOC100502082 or LOC100191994 or LOC103651148 or LOC100191994 or LOC100274120 or LOC100191994 or AC202435.3_FGP003 or LOC100191994 or LOC100284727 or LOC100191994 or LOC100272649 or LOC100191994 or LOC109943621 or LOC100191994 or LOC100276081 or LOC100191994 or LOC100283685 or LOC100191994 or LOC103645542 or LOC100191994 or GRMZM2G351232 or LOC100191994 or LOC100282868 or LOC103625935 or LOC100217141 or LOC103625935 or LOC100216660 or LOC103625935 or LOC100193518 or LOC103625935 or LOC100272946 or LOC103625935 or LOC100191759 or LOC103625935 or LOC100285685 or LOC103625935 or LOC100217133 or LOC103625935 or LOC103641008 or LOC103625935 or LOC103641008 or LOC103625935 or LOC100216959 or LOC103625935 or LOC100285316 or LOC103625935 or AC211394.4_FGP004 or LOC103625935 or LOC100285911 or LOC103625935 or LOC100282109 or LOC103625935 or LOC103633566 or LOC103625935 or AC196779.3_FGP003 or LOC103625935 or LOC100191194 or LOC103625935 or LOC100284565 or LOC103625935 or LOC100281904 or LOC103625935 or LOC100283281 or LOC103625935 or LOC103628711 or LOC103625935 or LOC100191449 or LOC103625935 or LOC100282899 or LOC103625935 or LOC100279214 or LOC103625935 or LOC103655911 or LOC103625935 or LOC100284226 or LOC103625935 or LOC100502082 or LOC103625935 or LOC103651148 or LOC103625935 or LOC100274120 or LOC103625935 or AC202435.3_FGP003 or LOC103625935 or LOC100284727 or LOC103625935 or LOC100272649 or LOC103625935 or LOC109943621 or LOC103625935 or LOC100276081 or LOC103625935 or LOC100283685 or LOC103625935 or LOC103645542 or LOC103625935 or GRMZM2G351232 or LOC103625935 or LOC100282868 or LOC100217141 or LOC100216660 or LOC100217141 or LOC100193518 or LOC100217141 or LOC100272946 or LOC100217141 or LOC100191759 or LOC100217141 or LOC100285685 or LOC100217141 or LOC100217133 or LOC100217141 or LOC103641008 or LOC100217141 or LOC103641008 or LOC100217141 or LOC100216959 or LOC100217141 or LOC100285316 or LOC100217141 or AC211394.4_FGP004 or LOC100217141 or LOC100285911 or LOC100217141 or LOC100282109 or LOC100217141 or LOC103633566 or LOC100217141 or AC196779.3_FGP003 or LOC100217141 or LOC100191194 or LOC100217141 or LOC100284565 or LOC100217141 or LOC100281904 or LOC100217141 or LOC100283281 or LOC100217141 or LOC103628711 or LOC100217141 or LOC100191449 or LOC100217141 or LOC100282899 or LOC100217141 or LOC100279214 or LOC100217141 or LOC103655911 or LOC100217141 or LOC100284226 or LOC100217141 or LOC100502082 or LOC100217141 or LOC103651148 or LOC100217141 or LOC100274120 or LOC100217141 or AC202435.3_FGP003 or LOC100217141 or LOC100284727 or LOC100217141 or LOC100272649 or LOC100217141 or LOC109943621 or LOC100217141 or LOC100276081 or LOC100217141 or LOC100283685 or LOC100217141 or LOC103645542 or LOC100217141 or GRMZM2G351232 or LOC100217141 or LOC100282868 or LOC100216660 or LOC100193518 or LOC100216660 or LOC100272946 or LOC100216660 or LOC100191759 or LOC100216660 or LOC100285685 or LOC100216660 or LOC100217133 or LOC100216660 or LOC103641008 or LOC100216660 or LOC103641008 or LOC100216660 or LOC100216959 or LOC100216660 or LOC100285316 or LOC100216660 or AC211394.4_FGP004 or LOC100216660 or LOC100285911 or LOC100216660 or LOC100282109 or LOC100216660 or LOC103633566 or LOC100216660 or AC196779.3_FGP003 or LOC100216660 or LOC100191194 or LOC100216660 or LOC100284565 or LOC100216660 or LOC100281904 or LOC100216660 or LOC100283281 or LOC100216660 or LOC103628711 or LOC100216660 or LOC100191449 or LOC100216660 or LOC100282899 or LOC100216660 or LOC100279214 or LOC100216660 or LOC103655911 or LOC100216660 or LOC100284226 or LOC100216660 or LOC100502082 or LOC100216660 or LOC103651148 or LOC100216660 or LOC100274120 or LOC100216660 or AC202435.3_FGP003 or LOC100216660 or LOC100284727 or LOC100216660 or LOC100272649 or LOC100216660 or LOC109943621 or LOC100216660 or LOC100276081 or LOC100216660 or LOC100283685 or LOC100216660 or LOC103645542 or LOC100216660 or GRMZM2G351232 or LOC100216660 or LOC100282868 or LOC100193518 or LOC100272946 or LOC100193518 or LOC100191759 or LOC100193518 or LOC100285685 or LOC100193518 or LOC100217133 or LOC100193518 or LOC103641008 or LOC100193518 or LOC103641008 or LOC100193518 or LOC100216959 or LOC100193518 or LOC100285316 or LOC100193518 or AC211394.4_FGP004 or LOC100193518 or LOC100285911 or LOC100193518 or LOC100282109 or LOC100193518 or LOC103633566 or LOC100193518 or AC196779.3_FGP003 or LOC100193518 or LOC100191194 or LOC100193518 or LOC100284565 or LOC100193518 or LOC100281904 or LOC100193518 or LOC100283281 or LOC100193518 or LOC103628711 or LOC100193518 or LOC100191449 or LOC100193518 or LOC100282899 or LOC100193518 or LOC100279214 or LOC100193518 or LOC103655911 or LOC100193518 or LOC100284226 or LOC100193518 or LOC100502082 or LOC100193518 or LOC103651148 or LOC100193518 or LOC100274120 or LOC100193518 or AC202435.3_FGP003 or LOC100193518 or LOC100284727 or LOC100193518 or LOC100272649 or LOC100193518 or LOC109943621 or LOC100193518 or LOC100276081 or LOC100193518 or LOC100283685 or LOC100193518 or LOC103645542 or LOC100193518 or GRMZM2G351232 or LOC100193518 or LOC100282868 or LOC100272946 or LOC100191759 or LOC100272946 or LOC100285685 or LOC100272946 or LOC100217133 or LOC100272946 or LOC103641008 or LOC100272946 or LOC103641008 or LOC100272946 or LOC100216959 or LOC100272946 or LOC100285316 or LOC100272946 or AC211394.4_FGP004 or LOC100272946 or LOC100285911 or LOC100272946 or LOC100282109 or LOC100272946 or LOC103633566 or LOC100272946 or AC196779.3_FGP003 or LOC100272946 or LOC100191194 or LOC100272946 or LOC100284565 or LOC100272946 or LOC100281904 or LOC100272946 or LOC100283281 or LOC100272946 or LOC103628711 or LOC100272946 or LOC100191449 or LOC100272946 or LOC100282899 or LOC100272946 or LOC100279214 or LOC100272946 or LOC103655911 or LOC100272946 or LOC100284226 or LOC100272946 or LOC100502082 or LOC100272946 or LOC103651148 or LOC100272946 or LOC100274120 or LOC100272946 or AC202435.3_FGP003 or LOC100272946 or LOC100284727 or LOC100272946 or LOC100272649 or LOC100272946 or LOC109943621 or LOC100272946 or LOC100276081 or LOC100272946 or LOC100283685 or LOC100272946 or LOC103645542 or LOC100272946 or GRMZM2G351232 or LOC100272946 or LOC100282868 or LOC100191759 or LOC100285685 or LOC100191759 or LOC100217133 or LOC100191759 or LOC103641008 or LOC100191759 or LOC103641008 or LOC100191759 or LOC100216959 or LOC100191759 or LOC100285316 or LOC100191759 or AC211394.4_FGP004 or LOC100191759 or LOC100285911 or LOC100191759 or LOC100282109 or LOC100191759 or LOC103633566 or LOC100191759 or AC196779.3_FGP003 or LOC100191759 or LOC100191194 or LOC100191759 or LOC100284565 or LOC100191759 or LOC100281904 or LOC100191759 or LOC100283281 or LOC100191759 or LOC103628711 or LOC100191759 or LOC100191449 or LOC100191759 or LOC100282899 or LOC100191759 or LOC100279214 or LOC100191759 or LOC103655911 or LOC100191759 or LOC100284226 or LOC100191759 or LOC100502082 or LOC100191759 or LOC103651148 or LOC100191759 or LOC100274120 or LOC100191759 or AC202435.3_FGP003 or LOC100191759 or LOC100284727 or LOC100191759 or LOC100272649 or LOC100191759 or LOC109943621 or LOC100191759 or LOC100276081 or LOC100191759 or LOC100283685 or LOC100191759 or LOC103645542 or LOC100191759 or GRMZM2G351232 or LOC100191759 or LOC100282868 or LOC100285685 or LOC100217133 or LOC100285685 or LOC103641008 or LOC100285685 or LOC103641008 or LOC100285685 or LOC100216959 or LOC100285685 or LOC100285316 or LOC100285685 or AC211394.4_FGP004 or LOC100285685 or LOC100285911 or LOC100285685 or LOC100282109 or LOC100285685 or LOC103633566 or LOC100285685 or AC196779.3_FGP003 or LOC100285685 or LOC100191194 or LOC100285685 or LOC100284565 or LOC100285685 or LOC100281904 or LOC100285685 or LOC100283281 or LOC100285685 or LOC103628711 or LOC100285685 or LOC100191449 or LOC100285685 or LOC100282899 or LOC100285685 or LOC100279214 or LOC100285685 or LOC103655911 or LOC100285685 or LOC100284226 or LOC100285685 or LOC100502082 or LOC100285685 or LOC103651148 or LOC100285685 or LOC100274120 or LOC100285685 or AC202435.3_FGP003 or LOC100285685 or LOC100284727 or LOC100285685 or LOC100272649 or LOC100285685 or LOC109943621 or LOC100285685 or LOC100276081 or LOC100285685 or LOC100283685 or LOC100285685 or LOC103645542 or LOC100285685 or GRMZM2G351232 or LOC100285685 or LOC100282868 or LOC100217133 or LOC103641008 or LOC100217133 or LOC103641008 or LOC100217133 or LOC100216959 or LOC100217133 or LOC100285316 or LOC100217133 or AC211394.4_FGP004 or LOC100217133 or LOC100285911 or LOC100217133 or LOC100282109 or LOC100217133 or LOC103633566 or LOC100217133 or AC196779.3_FGP003 or LOC100217133 or LOC100191194 or LOC100217133 or LOC100284565 or LOC100217133 or LOC100281904 or LOC100217133 or LOC100283281 or LOC100217133 or LOC103628711 or LOC100217133 or LOC100191449 or LOC100217133 or LOC100282899 or LOC100217133 or LOC100279214 or LOC100217133 or LOC103655911 or LOC100217133 or LOC100284226 or LOC100217133 or LOC100502082 or LOC100217133 or LOC103651148 or LOC100217133 or LOC100274120 or LOC100217133 or AC202435.3_FGP003 or LOC100217133 or LOC100284727 or LOC100217133 or LOC100272649 or LOC100217133 or LOC109943621 or LOC100217133 or LOC100276081 or LOC100217133 or LOC100283685 or LOC100217133 or LOC103645542 or LOC100217133 or GRMZM2G351232 or LOC100217133 or LOC100282868 or LOC103641008 or LOC103641008 or LOC103641008 or LOC100216959 or LOC103641008 or LOC100285316 or LOC103641008 or AC211394.4_FGP004 or LOC103641008 or LOC100285911 or LOC103641008 or LOC100282109 or LOC103641008 or LOC103633566 or LOC103641008 or AC196779.3_FGP003 or LOC103641008 or LOC100191194 or LOC103641008 or LOC100284565 or LOC103641008 or LOC100281904 or LOC103641008 or LOC100283281 or LOC103641008 or LOC103628711 or LOC103641008 or LOC100191449 or LOC103641008 or LOC100282899 or LOC103641008 or LOC100279214 or LOC103641008 or LOC103655911 or LOC103641008 or LOC100284226 or LOC103641008 or LOC100502082 or LOC103641008 or LOC103651148 or LOC103641008 or LOC100274120 or LOC103641008 or AC202435.3_FGP003 or LOC103641008 or LOC100284727 or LOC103641008 or LOC100272649 or LOC103641008 or LOC109943621 or LOC103641008 or LOC100276081 or LOC103641008 or LOC100283685 or LOC103641008 or LOC103645542 or LOC103641008 or GRMZM2G351232 or LOC103641008 or LOC100282868 or LOC103641008 or LOC100216959 or LOC103641008 or LOC100285316 or LOC103641008 or AC211394.4_FGP004 or LOC103641008 or LOC100285911 or LOC103641008 or LOC100282109 or LOC103641008 or LOC103633566 or LOC103641008 or AC196779.3_FGP003 or LOC103641008 or LOC100191194 or LOC103641008 or LOC100284565 or LOC103641008 or LOC100281904 or LOC103641008 or LOC100283281 or LOC103641008 or LOC103628711 or LOC103641008 or LOC100191449 or LOC103641008 or LOC100282899 or LOC103641008 or LOC100279214 or LOC103641008 or LOC103655911 or LOC103641008 or LOC100284226 or LOC103641008 or LOC100502082 or LOC103641008 or LOC103651148 or LOC103641008 or LOC100274120 or LOC103641008 or AC202435.3_FGP003 or LOC103641008 or LOC100284727 or LOC103641008 or LOC100272649 or LOC103641008 or LOC109943621 or LOC103641008 or LOC100276081 or LOC103641008 or LOC100283685 or LOC103641008 or LOC103645542 or LOC103641008 or GRMZM2G351232 or LOC103641008 or LOC100282868 or LOC100216959 or LOC100285316 or LOC100216959 or AC211394.4_FGP004 or LOC100216959 or LOC100285911 or LOC100216959 or LOC100282109 or LOC100216959 or LOC103633566 or LOC100216959 or AC196779.3_FGP003 or LOC100216959 or LOC100191194 or LOC100216959 or LOC100284565 or LOC100216959 or LOC100281904 or LOC100216959 or LOC100283281 or LOC100216959 or LOC103628711 or LOC100216959 or LOC100191449 or LOC100216959 or LOC100282899 or LOC100216959 or LOC100279214 or LOC100216959 or LOC103655911 or LOC100216959 or LOC100284226 or LOC100216959 or LOC100502082 or LOC100216959 or LOC103651148 or LOC100216959 or LOC100274120 or LOC100216959 or AC202435.3_FGP003 or LOC100216959 or LOC100284727 or LOC100216959 or LOC100272649 or LOC100216959 or LOC109943621 or LOC100216959 or LOC100276081 or LOC100216959 or LOC100283685 or LOC100216959 or LOC103645542 or LOC100216959 or GRMZM2G351232 or LOC100216959 or LOC100282868 or LOC100285316 or AC211394.4_FGP004 or LOC100285316 or LOC100285911 or LOC100285316 or LOC100282109 or LOC100285316 or LOC103633566 or LOC100285316 or AC196779.3_FGP003 or LOC100285316 or LOC100191194 or LOC100285316 or LOC100284565 or LOC100285316 or LOC100281904 or LOC100285316 or LOC100283281 or LOC100285316 or LOC103628711 or LOC100285316 or LOC100191449 or LOC100285316 or LOC100282899 or LOC100285316 or LOC100279214 or LOC100285316 or LOC103655911 or LOC100285316 or LOC100284226 or LOC100285316 or LOC100502082 or LOC100285316 or LOC103651148 or LOC100285316 or LOC100274120 or LOC100285316 or AC202435.3_FGP003 or LOC100285316 or LOC100284727 or LOC100285316 or LOC100272649 or LOC100285316 or LOC109943621 or LOC100285316 or LOC100276081 or LOC100285316 or LOC100283685 or LOC100285316 or LOC103645542 or LOC100285316 or GRMZM2G351232 or LOC100285316 or LOC100282868 or AC211394.4_FGP004 or LOC100285911 or AC211394.4_FGP004 or LOC100282109 or AC211394.4_FGP004 or LOC103633566 or AC211394.4_FGP004 or AC196779.3_FGP003 or AC211394.4_FGP004 or LOC100191194 or AC211394.4_FGP004 or LOC100284565 or AC211394.4_FGP004 or LOC100281904 or AC211394.4_FGP004 or LOC100283281 or AC211394.4_FGP004 or LOC103628711 or AC211394.4_FGP004 or LOC100191449 or AC211394.4_FGP004 or LOC100282899 or AC211394.4_FGP004 or LOC100279214 or AC211394.4_FGP004 or LOC103655911 or AC211394.4_FGP004 or LOC100284226 or AC211394.4_FGP004 or LOC100502082 or AC211394.4_FGP004 or LOC103651148 or AC211394.4_FGP004 or LOC100274120 or AC211394.4_FGP004 or AC202435.3_FGP003 or AC211394.4_FGP004 or LOC100284727 or AC211394.4_FGP004 or LOC100272649 or AC211394.4_FGP004 or LOC109943621 or AC211394.4_FGP004 or LOC100276081 or AC211394.4_FGP004 or LOC100283685 or AC211394.4_FGP004 or LOC103645542 or AC211394.4_FGP004 or GRMZM2G351232 or AC211394.4_FGP004 or LOC100282868 or LOC100285911 or LOC100282109 or LOC100285911 or LOC103633566 or LOC100285911 or AC196779.3_FGP003 or LOC100285911 or LOC100191194 or LOC100285911 or LOC100284565 or LOC100285911 or LOC100281904 or LOC100285911 or LOC100283281 or LOC100285911 or LOC103628711 or LOC100285911 or LOC100191449 or LOC100285911 or LOC100282899 or LOC100285911 or LOC100279214 or LOC100285911 or LOC103655911 or LOC100285911 or LOC100284226 or LOC100285911 or LOC100502082 or LOC100285911 or LOC103651148 or LOC100285911 or LOC100274120 or LOC100285911 or AC202435.3_FGP003 or LOC100285911 or LOC100284727 or LOC100285911 or LOC100272649 or LOC100285911 or LOC109943621 or LOC100285911 or LOC100276081 or LOC100285911 or LOC100283685 or LOC100285911 or LOC103645542 or LOC100285911 or GRMZM2G351232 or LOC100285911 or LOC100282868 or LOC100282109 or LOC103633566 or LOC100282109 or AC196779.3_FGP003 or LOC100282109 or LOC100191194 or LOC100282109 or LOC100284565 or LOC100282109 or LOC100281904 or LOC100282109 or LOC100283281 or LOC100282109 or LOC103628711 or LOC100282109 or LOC100191449 or LOC100282109 or LOC100282899 or LOC100282109 or LOC100279214 or LOC100282109 or LOC103655911 or LOC100282109 or LOC100284226 or LOC100282109 or LOC100502082 or LOC100282109 or LOC103651148 or LOC100282109 or LOC100274120 or LOC100282109 or AC202435.3_FGP003 or LOC100282109 or LOC100284727 or LOC100282109 or LOC100272649 or LOC100282109 or LOC109943621 or LOC100282109 or LOC100276081 or LOC100282109 or LOC100283685 or LOC100282109 or LOC103645542 or LOC100282109 or GRMZM2G351232 or LOC100282109 or LOC100282868 or LOC103633566 or AC196779.3_FGP003 or LOC103633566 or LOC100191194 or LOC103633566 or LOC100284565 or LOC103633566 or LOC100281904 or LOC103633566 or LOC100283281 or LOC103633566 or LOC103628711 or LOC103633566 or LOC100191449 or LOC103633566 or LOC100282899 or LOC103633566 or LOC100279214 or LOC103633566 or LOC103655911 or LOC103633566 or LOC100284226 or LOC103633566 or LOC100502082 or LOC103633566 or LOC103651148 or LOC103633566 or LOC100274120 or LOC103633566 or AC202435.3_FGP003 or LOC103633566 or LOC100284727 or LOC103633566 or LOC100272649 or LOC103633566 or LOC109943621 or LOC103633566 or LOC100276081 or LOC103633566 or LOC100283685 or LOC103633566 or LOC103645542 or LOC103633566 or GRMZM2G351232 or LOC103633566 or LOC100282868 or AC196779.3_FGP003 or LOC100191194 or AC196779.3_FGP003 or LOC100284565 or AC196779.3_FGP003 or LOC100281904 or AC196779.3_FGP003 or LOC100283281 or AC196779.3_FGP003 or LOC103628711 or AC196779.3_FGP003 or LOC100191449 or AC196779.3_FGP003 or LOC100282899 or AC196779.3_FGP003 or LOC100279214 or AC196779.3_FGP003 or LOC103655911 or AC196779.3_FGP003 or LOC100284226 or AC196779.3_FGP003 or LOC100502082 or AC196779.3_FGP003 or LOC103651148 or AC196779.3_FGP003 or LOC100274120 or AC196779.3_FGP003 or AC202435.3_FGP003 or AC196779.3_FGP003 or LOC100284727 or AC196779.3_FGP003 or LOC100272649 or AC196779.3_FGP003 or LOC109943621 or AC196779.3_FGP003 or LOC100276081 or AC196779.3_FGP003 or LOC100283685 or AC196779.3_FGP003 or LOC103645542 or AC196779.3_FGP003 or GRMZM2G351232 or AC196779.3_FGP003 or LOC100282868 or LOC100191194 or LOC100284565 or LOC100191194 or LOC100281904 or LOC100191194 or LOC100283281 or LOC100191194 or LOC103628711 or LOC100191194 or LOC100191449 or LOC100191194 or LOC100282899 or LOC100191194 or LOC100279214 or LOC100191194 or LOC103655911 or LOC100191194 or LOC100284226 or LOC100191194 or LOC100502082 or LOC100191194 or LOC103651148 or LOC100191194 or LOC100274120 or LOC100191194 or AC202435.3_FGP003 or LOC100191194 or LOC100284727 or LOC100191194 or LOC100272649 or LOC100191194 or LOC109943621 or LOC100191194 or LOC100276081 or LOC100191194 or LOC100283685 or LOC100191194 or LOC103645542 or LOC100191194 or GRMZM2G351232 or LOC100191194 or LOC100282868 or LOC100284565 or LOC100281904 or LOC100284565 or LOC100283281 or LOC100284565 or LOC103628711 or LOC100284565 or LOC100191449 or LOC100284565 or LOC100282899 or LOC100284565 or LOC100279214 or LOC100284565 or LOC103655911 or LOC100284565 or LOC100284226 or LOC100284565 or LOC100502082 or LOC100284565 or LOC103651148 or LOC100284565 or LOC100274120 or LOC100284565 or AC202435.3_FGP003 or LOC100284565 or LOC100284727 or LOC100284565 or LOC100272649 or LOC100284565 or LOC109943621 or LOC100284565 or LOC100276081 or LOC100284565 or LOC100283685 or LOC100284565 or LOC103645542 or LOC100284565 or GRMZM2G351232 or LOC100284565 or LOC100282868 or LOC100281904 or LOC100283281 or LOC100281904 or LOC103628711 or LOC100281904 or LOC100191449 or LOC100281904 or LOC100282899 or LOC100281904 or LOC100279214 or LOC100281904 or LOC103655911 or LOC100281904 or LOC100284226 or LOC100281904 or LOC100502082 or LOC100281904 or LOC103651148 or LOC100281904 or LOC100274120 or LOC100281904 or AC202435.3_FGP003 or LOC100281904 or LOC100284727 or LOC100281904 or LOC100272649 or LOC100281904 or LOC109943621 or LOC100281904 or LOC100276081 or LOC100281904 or LOC100283685 or LOC100281904 or LOC103645542 or LOC100281904 or GRMZM2G351232 or LOC100281904 or LOC100282868 or LOC100283281 or LOC103628711 or LOC100283281 or LOC100191449 or LOC100283281 or LOC100282899 or LOC100283281 or LOC100279214 or LOC100283281 or LOC103655911 or LOC100283281 or LOC100284226 or LOC100283281 or LOC100502082 or LOC100283281 or LOC103651148 or LOC100283281 or LOC100274120 or LOC100283281 or AC202435.3_FGP003 or LOC100283281 or LOC100284727 or LOC100283281 or LOC100272649 or LOC100283281 or LOC109943621 or LOC100283281 or LOC100276081 or LOC100283281 or LOC100283685 or LOC100283281 or LOC103645542 or LOC100283281 or GRMZM2G351232 or LOC100283281 or LOC100282868 or LOC103628711 or LOC100191449 or LOC103628711 or LOC100282899 or LOC103628711 or LOC100279214 or LOC103628711 or LOC103655911 or LOC103628711 or LOC100284226 or LOC103628711 or LOC100502082 or LOC103628711 or LOC103651148 or LOC103628711 or LOC100274120 or LOC103628711 or AC202435.3_FGP003 or LOC103628711 or LOC100284727 or LOC103628711 or LOC100272649 or LOC103628711 or LOC109943621 or LOC103628711 or LOC100276081 or LOC103628711 or LOC100283685 or LOC103628711 or LOC103645542 or LOC103628711 or GRMZM2G351232 or LOC103628711 or LOC100282868 or LOC100191449 or LOC100282899 or LOC100191449 or LOC100279214 or LOC100191449 or LOC103655911 or LOC100191449 or LOC100284226 or LOC100191449 or LOC100502082 or LOC100191449 or LOC103651148 or LOC100191449 or LOC100274120 or LOC100191449 or AC202435.3_FGP003 or LOC100191449 or LOC100284727 or LOC100191449 or LOC100272649 or LOC100191449 or LOC109943621 or LOC100191449 or LOC100276081 or LOC100191449 or LOC100283685 or LOC100191449 or LOC103645542 or LOC100191449 or GRMZM2G351232 or LOC100191449 or LOC100282868 or LOC100282899 or LOC100279214 or LOC100282899 or LOC103655911 or LOC100282899 or LOC100284226 or LOC100282899 or LOC100502082 or LOC100282899 or LOC103651148 or LOC100282899 or LOC100274120 or LOC100282899 or AC202435.3_FGP003 or LOC100282899 or LOC100284727 or LOC100282899 or LOC100272649 or LOC100282899 or LOC109943621 or LOC100282899 or LOC100276081 or LOC100282899 or LOC100283685 or LOC100282899 or LOC103645542 or LOC100282899 or GRMZM2G351232 or LOC100282899 or LOC100282868 or LOC100279214 or LOC103655911 or LOC100279214 or LOC100284226 or LOC100279214 or LOC100502082 or LOC100279214 or LOC103651148 or LOC100279214 or LOC100274120 or LOC100279214 or AC202435.3_FGP003 or LOC100279214 or LOC100284727 or LOC100279214 or LOC100272649 or LOC100279214 or LOC109943621 or LOC100279214 or LOC100276081 or LOC100279214 or LOC100283685 or LOC100279214 or LOC103645542 or LOC100279214 or GRMZM2G351232 or LOC100279214 or LOC100282868 or LOC103655911 or LOC100284226 or LOC103655911 or LOC100502082 or LOC103655911 or LOC103651148 or LOC103655911 or LOC100274120 or LOC103655911 or AC202435.3_FGP003 or LOC103655911 or LOC100284727 or LOC103655911 or LOC100272649 or LOC103655911 or LOC109943621 or LOC103655911 or LOC100276081 or LOC103655911 or LOC100283685 or LOC103655911 or LOC103645542 or LOC103655911 or GRMZM2G351232 or LOC103655911 or LOC100282868 or LOC100284226 or LOC100502082 or LOC100284226 or LOC103651148 or LOC100284226 or LOC100274120 or LOC100284226 or AC202435.3_FGP003 or LOC100284226 or LOC100284727 or LOC100284226 or LOC100272649 or LOC100284226 or LOC109943621 or LOC100284226 or LOC100276081 or LOC100284226 or LOC100283685 or LOC100284226 or LOC103645542 or LOC100284226 or GRMZM2G351232 or LOC100284226 or LOC100282868 or LOC100502082 or LOC103651148 or LOC100502082 or LOC100274120 or LOC100502082 or AC202435.3_FGP003 or LOC100502082 or LOC100284727 or LOC100502082 or LOC100272649 or LOC100502082 or LOC109943621 or LOC100502082 or LOC100276081 or LOC100502082 or LOC100283685 or LOC100502082 or LOC103645542 or LOC100502082 or GRMZM2G351232 or LOC100502082 or LOC100282868 or LOC103651148 or LOC100274120 or LOC103651148 or AC202435.3_FGP003 or LOC103651148 or LOC100284727 or LOC103651148 or LOC100272649 or LOC103651148 or LOC109943621 or LOC103651148 or LOC100276081 or LOC103651148 or LOC100283685 or LOC103651148 or LOC103645542 or LOC103651148 or GRMZM2G351232 or LOC103651148 or LOC100282868 or LOC100274120 or AC202435.3_FGP003 or LOC100274120 or LOC100284727 or LOC100274120 or LOC100272649 or LOC100274120 or LOC109943621 or LOC100274120 or LOC100276081 or LOC100274120 or LOC100283685 or LOC100274120 or LOC103645542 or LOC100274120 or GRMZM2G351232 or LOC100274120 or LOC100282868 or AC202435.3_FGP003 or LOC100284727 or AC202435.3_FGP003 or LOC100272649 or AC202435.3_FGP003 or LOC109943621 or AC202435.3_FGP003 or LOC100276081 or AC202435.3_FGP003 or LOC100283685 or AC202435.3_FGP003 or LOC103645542 or AC202435.3_FGP003 or GRMZM2G351232 or AC202435.3_FGP003 or LOC100282868 or LOC100284727 or LOC100272649 or LOC100284727 or LOC109943621 or LOC100284727 or LOC100276081 or LOC100284727 or LOC100283685 or LOC100284727 or LOC103645542 or LOC100284727 or GRMZM2G351232 or LOC100284727 or LOC100282868 or LOC100272649 or LOC109943621 or LOC100272649 or LOC100276081 or LOC100272649 or LOC100283685 or LOC100272649 or LOC103645542 or LOC100272649 or GRMZM2G351232 or LOC100272649 or LOC100282868 or LOC109943621 or LOC100276081 or LOC109943621 or LOC100283685 or LOC109943621 or LOC103645542 or LOC109943621 or GRMZM2G351232 or LOC109943621 or LOC100282868 or LOC100276081 or LOC100283685 or LOC100276081 or LOC103645542 or LOC100276081 or GRMZM2G351232 or LOC100276081 or LOC100282868 or LOC100283685 or LOC103645542 or LOC100283685 or GRMZM2G351232 or LOC100283685 or LOC100282868 or LOC103645542 or GRMZM2G351232 or LOC103645542 or LOC100282868 or GRMZM2G351232 or LOC100282868.

Subsystem: Nicotinate and nicotinamide metabolism